Pathway: Biosynthesis of nucleotide sugars - Sinorhizobium prairiense
KEGG pathway spre01250
Organism: Sinorhizobium prairiense (Prokaryotes > Bacteria > Alphaproteobacteria > Sinorhizobium)
The steps and any description are KEGG's general ones. This genome's genes are matched to them by orthology.
Only part of this genome's gene assignments is listed here.
Class: Pathway map

UDP-MurNAc biosynthesis, Fru-6P => UDP-MurNAc (module M00995, complete in this genome):
Step 1: D-Fructose 6-phosphate => D-Glucosamine 6-phosphate. Reaction R00768.
Step 2: D-Glucosamine 6-phosphate => alpha-D-Glucosamine 1-phosphate. Reaction R02060.
Step 3: alpha-D-Glucosamine 1-phosphate => N-Acetyl-alpha-D-glucosamine 1-phosphate. Acetyl-CoA + alpha-D-Glucosamine 1-phosphate <=> CoA + N-Acetyl-alpha-D-glucosamine 1-phosphate (R05332, EC 2.3.1.157). Catalysed by bifunctional UDP-N-acetylglucosamine pyrophosphorylase / glucosamine-1-phosphate N-acetyltransferase: glmU (N0Q91_09295).
Step 4: N-Acetyl-alpha-D-glucosamine 1-phosphate => UDP-N-acetyl-alpha-D-glucosamine. UTP + N-Acetyl-alpha-D-glucosamine 1-phosphate <=> Diphosphate + UDP-N-acetyl-alpha-D-glucosamine (R00416, EC 2.7.7.23). Catalysed by bifunctional UDP-N-acetylglucosamine pyrophosphorylase / glucosamine-1-phosphate N-acetyltransferase: glmU.
Step 5: UDP-N-acetyl-alpha-D-glucosamine => UDP-N-acetyl-3-(1-carboxyvinyl)-D-glucosamine. Phosphoenolpyruvate + UDP-N-acetyl-alpha-D-glucosamine <=> UDP-N-acetyl-3-(1-carboxyvinyl)-D-glucosamine + Orthophosphate (R00660, EC 2.5.1.7). Catalysed by UDP-N-acetylglucosamine 1-carboxyvinyltransferase: murA (N0Q91_14975).
Step 6: UDP-N-acetyl-3-(1-carboxyvinyl)-D-glucosamine => UDP-N-acetylmuramate. Reaction R03191 or R03192.

UDP-Xyl/L-Ara biosynthesis, UDP-Glc => UDP-Xyl => UDP-L-Ala (module M00997, complete in this genome):
Step 1: UDP-glucose => UDP-glucuronate. UDP-glucose + H2O + 2 NAD+ <=> UDP-glucuronate + 2 NADH + 2 H+ (R00286, EC 1.1.1.22). Catalysed by UDPglucose 6-dehydrogenase: rkpK (N0Q91_12515).
Step 2: UDP-glucuronate => UDP-D-xylose. Reaction R01384.
Step 3: UDP-D-xylose <=> UDP-L-arabinose. UDP-L-arabinose <=> UDP-D-xylose (R01473, EC 5.1.3.5). Catalysed by UDP-arabinose 4-epimerase: galE (N0Q91_28045).

CDP-Abe biosynthesis, Glc-1P => CDP-Abe (module M01030, partly present):
Step 1: D-Glucose 1-phosphate => CDP-glucose. CTP + D-Glucose 1-phosphate <=> Diphosphate + CDP-glucose (R00956, EC 2.7.7.33). Catalysed by glucose-1-phosphate cytidylyltransferase: rfbF (N0Q91_24045).
Step 2: CDP-glucose => CDP-4-dehydro-6-deoxy-D-glucose. CDP-glucose <=> CDP-4-dehydro-6-deoxy-D-glucose + H2O (R02426, EC 4.2.1.45). Catalysed by CDP-glucose 4,6-dehydratase: rfbG (N0Q91_24050).
Step 3: CDP-4-dehydro-6-deoxy-D-glucose => CDP-4-dehydro-3,6-dideoxy-D-glucose. Reaction R03391 or R03392.
Step 4: CDP-4-dehydro-3,6-dideoxy-D-glucose => CDP-abequose. Reaction R08711.

Further reactions:
  3-Deoxy-D-manno-octulosonate => CMP-3-deoxy-D-manno-octulosonate. CTP + 3-Deoxy-D-manno-octulosonate <=> Diphosphate + CMP-3-deoxy-D-manno-octulosonate (R03351, EC 2.7.7.38). Catalysed by 3-deoxy-manno-octulosonate cytidylyltransferase (CMP-KDO synthetase): N0Q91_16850.
  dTDP-4-dehydro-beta-L-rhamnose => dTDP-L-rhamnose. dTDP-L-rhamnose + NADP+ <=> dTDP-4-dehydro-beta-L-rhamnose + NADPH + H+ (R02777, EC 1.1.1.133). Catalysed by dTDP-4-dehydrorhamnose reductase: rfbD (N0Q91_30840).
  N-Acetylmuramate => N-Acetylmuramic acid alpha-1-phosphate. N-Acetylmuramate + ATP <=> N-Acetylmuramic acid alpha-1-phosphate + ADP (R11024, EC 2.7.1.221). Catalysed by N-acetylmuramate 1-kinase: tsaE (N0Q91_17740).
  UDP-glucose <=> UDP-alpha-D-galactose (R00291, EC 5.1.3.2). Catalysed by UDP-glucose 4-epimerase: galE (N0Q91_15175), galE (N0Q91_29955).
  D-Glucose 1-phosphate => ADP-glucose. ATP + D-Glucose 1-phosphate <=> Diphosphate + ADP-glucose (R00948, EC 2.7.7.27). Catalysed by glucose-1-phosphate adenylyltransferase: glgC (N0Q91_03365).
  alpha-D-Glucose 6-phosphate <=> D-Fructose 6-phosphate (R13199, EC 5.3.1.9). Catalysed by glucose-6-phosphate isomerase: pgi (N0Q91_01505).
  N-Acetyl-D-glucosamine => N-Acetyl-alpha-D-glucosamine 1-phosphate. N-Acetyl-D-glucosamine + ATP <=> N-Acetyl-alpha-D-glucosamine 1-phosphate + ADP (R08968, EC 2.7.1.162, 2.7.1.-). Catalysed by N-acetylmuramate 1-kinase: tsaE.

Modules complete in this genome:
  UDP-GlcNAc biosynthesis, prokaryotes, Fru-6P => UDP-GlcNAc (M00909)
  UDP-MurNAc biosynthesis, Fru-6P => UDP-MurNAc (M00995)
  UDP-Xyl/L-Ara biosynthesis, UDP-Glc => UDP-Xyl => UDP-L-Ala (M00997)
  UDP-GlcA/GalA biosynthesis, UDP-Glc => UDP-GlcA => UDP-GalA (M00999)
